777.26 (emmamglass/PATHGENN): beta-Alanine metabolism
Organism: Coxiella burnetii
5 reactions and 6 genes.
The model file names no subsystems; reactions are grouped by the subsystem or pathway that their identifiers have in BiGG, VMH, KEGG or MetaCyc, so a group may be only a fragment of its pathway.
Gene identifiers with a prefix, such as cbu:CBU_0927, appear to be sequence matches in KEGG and can belong to other species.

1. 3-Oxopropanoate:NAD+ oxidoreductase (decarboxylating,, EC 1.2.1.18, 1.2.1.27
   NAD + 3-Oxopropanoate + CoA <=> NADH + CO2 + Acetyl-CoA  (cytosol)
   Genes: cbu:CBU_0927

2. 3-Oxopropanoate:NADP+ oxidoreductase (decarboxylating,, EC 1.2.1.18
   NADP + CoA + 3-Oxopropanoate <=> NADPH + CO2 + Acetyl-CoA  (cytosol)
   Genes: cbu:CBU_0927

3. L-Aspartate 1-Carboxy-Lyase (Beta-Alanine-Forming), EC 4.1.1.11, 4.1.1.15
   L-Aspartate + H+ => beta-Alanine + CO2  (cytosol)
   Genes: cbu:CBU_0422 or mpro:BJP34_25730

4. Pantoate:Beta-Alanine Ligase (Amp-Forming), EC 6.3.2.1
   Pantoate + ATP + beta-Alanine => PPi + AMP + 2 H+ + PAN  (cytosol)
   Genes: cbu:CBU_0423

5. 3-Hydroxypropionyl-CoA hydro-lyase, EC 4.2.1.116, 4.2.1.17
   3-Hydroxypropanoyl-CoA <=> Acrylyl-CoA + H2O  (cytosol)
   Genes: tmc:LMI_2021 or cbu:CBU_0576